One subsystem of SRR9220105.asm1 (Gibbons-Lab/2021_microbiome_course_data), a genome-scale metabolic model of an organism or community that the file does not name: 3 reactions and 11 genes.
The model file names no subsystems; reactions are grouped by the subsystem or pathway that their identifiers have in BiGG, VMH, KEGG or MetaCyc, so a group may be only a fragment of its pathway.

1. HYDA1
   Hydrogen [extracellular space] + 2 H+ [cytosol] + Menaquinone 6 [cytosol] → 2 H+ [extracellular space] + Menaquinol 6 [cytosol]
   Genes: k141_401_331 and k141_401_332 and k141_401_334

2. NADPHQR
   H+ + Menaquinone 6 + Nicotinamide adenine dinucleotide phosphate - reduced → Menaquinol 6 + Nicotinamide adenine dinucleotide phosphate  (cytosol)
   Genes: k141_420_143

3. NDH 1
   3 H+ [cytosol] + Menaquinone 6 [cytosol] + Nicotinamide adenine dinucleotide phosphate - reduced [cytosol] → 2 H+ [extracellular space] + Menaquinol 6 [cytosol] + Nicotinamide adenine dinucleotide phosphate [cytosol]
   Genes: k141_401_102 and k141_401_106 and k141_401_107 and k141_401_108 and k141_401_96 and k141_401_97 and k141_401_98

Genes: k141_401_331, k141_401_332, k141_401_334, k141_420_143, k141_401_102, k141_401_106, k141_401_107, k141_401_108, k141_401_96, k141_401_97, k141_401_98

Subsystem: Respiratory chain